A KEGG organism pathway
Organism: Campylobacter jejuni subsp. jejuni 81-176 (Prokaryotes > Bacteria > Campylobacterota > Campylobacter)
Derived from the reference map by orthology, which does not show that the pathway is active here.

## Reaction sequence 1
1. Pyruvate => (S)-2-Acetolactate. (S)-2-Acetolactate + CO2 <=> 2 Pyruvate (R00226, EC 2.2.1.6). Catalysed by acetolactate synthase I/II/III large subunit: ilvB (CJJ81176_0602); acetolactate synthase I/III small subunit: ilvH (CJJ81176_0603).
2. (S)-2-Acetolactate <=> 3-Hydroxy-3-methyl-2-oxobutanoic acid (R05071, EC 1.1.1.86). Catalysed by ketol-acid reductoisomerase: ilvC (CJJ81176_0660).
3. 3-Hydroxy-3-methyl-2-oxobutanoic acid <=> (R)-2,3-Dihydroxy-3-methylbutanoate. (R)-2,3-Dihydroxy-3-methylbutanoate + NADP+ <=> 3-Hydroxy-3-methyl-2-oxobutanoic acid + NADPH + H+ (R04440, EC 1.1.1.86). Catalysed by ketol-acid reductoisomerase: ilvC.
Alternative to steps 2-3: (S)-2-Acetolactate => (R)-2,3-Dihydroxy-3-methylbutanoate. (R)-2,3-Dihydroxy-3-methylbutanoate + NADP+ <=> (S)-2-Acetolactate + NADPH + H+ (R04439, EC 1.1.1.86). Catalysed by ketol-acid reductoisomerase: ilvC.
4. (R)-2,3-Dihydroxy-3-methylbutanoate => 3-Methyl-2-oxobutanoic acid. (R)-2,3-Dihydroxy-3-methylbutanoate <=> 3-Methyl-2-oxobutanoic acid + H2O (R04441, EC 4.2.1.9). Catalysed by dihydroxy-acid dehydratase: ilvD (CJJ81176_0039).
5. 3-Methyl-2-oxobutanoic acid => L-Valine. L-Valine + 2-Oxoglutarate <=> 3-Methyl-2-oxobutanoic acid + L-Glutamate (R01214, EC 2.6.1.42). Catalysed by branched-chain amino acid aminotransferase: ilvE (CJJ81176_0296).
6. New starting compound: 2-Oxobutanoate => (S)-2-Aceto-2-hydroxybutanoate. Pyruvate + 2-Oxobutanoate <=> (S)-2-Aceto-2-hydroxybutanoate + CO2 (R08648, EC 2.2.1.6). Catalysed by acetolactate synthase I/II/III large subunit: ilvB; acetolactate synthase I/III small subunit: ilvH.
7. (S)-2-Aceto-2-hydroxybutanoate <=> (R)-3-Hydroxy-3-methyl-2-oxopentanoate (R05069, EC 1.1.1.86). Catalysed by ketol-acid reductoisomerase: ilvC.
8. (R)-3-Hydroxy-3-methyl-2-oxopentanoate <=> (R)-2,3-Dihydroxy-3-methylpentanoate. (R)-2,3-Dihydroxy-3-methylpentanoate + NADP+ <=> (R)-3-Hydroxy-3-methyl-2-oxopentanoate + NADPH + H+ (R05068, EC 1.1.1.86). Catalysed by ketol-acid reductoisomerase: ilvC.
9. (R)-2,3-Dihydroxy-3-methylpentanoate => (S)-3-Methyl-2-oxopentanoic acid. (R)-2,3-Dihydroxy-3-methylpentanoate <=> (S)-3-Methyl-2-oxopentanoic acid + H2O (R05070, EC 4.2.1.9). Catalysed by dihydroxy-acid dehydratase: ilvD.
10. (S)-3-Methyl-2-oxopentanoic acid => L-Isoleucine. L-Isoleucine + 2-Oxoglutarate <=> (S)-3-Methyl-2-oxopentanoic acid + L-Glutamate (R02199, EC 2.6.1.42). Catalysed by branched-chain amino acid aminotransferase: ilvE.

## Reaction sequence 2
1. 3-Methyl-2-oxobutanoic acid + Acetyl-CoA => alpha-Isopropylmalate. alpha-Isopropylmalate + CoA <=> Acetyl-CoA + 3-Methyl-2-oxobutanoic acid + H2O (R01213, EC 2.3.3.13). Catalysed by 2-isopropylmalate synthase: leuA (CJJ81176_0017), CJJ81176_0569.
2. alpha-Isopropylmalate <=> (2R,3S)-3-Isopropylmalate. alpha-Isopropylmalate <=> 2-Isopropylmaleate + H2O (R03968, EC 4.2.1.33). Catalysed by 3-isopropylmalate/(R)-2-methylmalate dehydratase large subunit: leuC (CJJ81176_0015); 3-isopropylmalate/(R)-2-methylmalate dehydratase small subunit: leuD (CJJ81176_0014). Then: (2R,3S)-3-Isopropylmalate <=> 2-Isopropylmaleate + H2O (R04001, EC 4.2.1.33). Catalysed by 3-isopropylmalate/(R)-2-methylmalate dehydratase large subunit: leuC; 3-isopropylmalate/(R)-2-methylmalate dehydratase small subunit: leuD.
3. (2R,3S)-3-Isopropylmalate => 4-Methyl-2-oxopentanoate. (2R,3S)-3-Isopropylmalate + NAD+ <=> (2S)-2-Isopropyl-3-oxosuccinate + NADH + H+ (R04426, EC 1.1.1.85). Catalysed by 3-isopropylmalate dehydrogenase: leuB (CJJ81176_0016). Then: 4-Methyl-2-oxopentanoate + CO2 <=> (2S)-2-Isopropyl-3-oxosuccinate (R01652). Non-enzymatic.

## Reaction sequence 3 (genes listed for only part of it)
1. Pyruvate => (R)-2-Methylmalate. Reaction R07399. No gene is listed for this step.
2. (R)-2-Methylmalate => 2-Methylmaleate. (R)-2-Methylmalate <=> 2-Methylmaleate + H2O (R03896, EC 4.2.1.35). Catalysed by 3-isopropylmalate/(R)-2-methylmalate dehydratase large subunit: leuC; 3-isopropylmalate/(R)-2-methylmalate dehydratase small subunit: leuD.
3. 2-Methylmaleate => D-erythro-3-Methylmalate. 2-Methylmaleate + H2O <=> D-erythro-3-Methylmalate (R03898, EC 4.2.1.35). Catalysed by 3-isopropylmalate/(R)-2-methylmalate dehydratase large subunit: leuC; 3-isopropylmalate/(R)-2-methylmalate dehydratase small subunit: leuD.
4. D-erythro-3-Methylmalate => 2-Oxobutanoate. 2-Oxobutanoate + CO2 + NADH + H+ <=> D-erythro-3-Methylmalate + NAD+ (R00994, EC 1.1.1.85). Catalysed by 3-isopropylmalate dehydrogenase: leuB.

## Further reactions
L-Threonine => 2-Oxobutanoate. L-Threonine <=> 2-Oxobutanoate + Ammonia (R00996, EC 4.3.1.19). Catalysed by threonine dehydratase: ilvA (CJJ81176_0845).
L-Leucine <=> 4-Methyl-2-oxopentanoate. L-Leucine + 2-Oxoglutarate <=> 4-Methyl-2-oxopentanoate + L-Glutamate (R01090, EC 2.6.1.42). Catalysed by branched-chain amino acid aminotransferase: ilvE.

This pathway is Valine, leucine and isoleucine biosynthesis - Campylobacter jejuni subsp. jejuni 81-176.
KEGG pathway cjj00290
Class: Metabolism > Amino acid metabolism

## Modules complete in this genome
Valine/isoleucine biosynthesis, pyruvate => valine / 2-oxobutanoate => isoleucine (M00019)
Isoleucine biosynthesis, threonine => 2-oxobutanoate => isoleucine (M00570)
Leucine biosynthesis, 2-oxoisovalerate => 2-oxoisocaproate (M00432)
